SRR9205940.asm1 (Gibbons-Lab/2021_microbiome_course_data): Methylglyoxal Metabolism
Organism: an organism or community that the file does not name
7 reactions and 15 genes.
The model file names no subsystems; reactions are grouped by the subsystem or pathway that their identifiers have in BiGG, VMH, KEGG or MetaCyc, so a group may be only a fragment of its pathway.

1. Methylglyoxal synthase (MGSA), EC 4.2.3.3
   Dihydroxyacetone phosphate → Methylglyoxal + Phosphate  (cytosol)
   Genes: k141_88_10 (can also be spontaneous)

2. Aldose reductase (methylglyoxal) (ALR2), EC 1.1.1.-
   H+ + Methylglyoxal + Nicotinamide adenine dinucleotide phosphate - reduced → Acetol cytosol + Nicotinamide adenine dinucleotide phosphate  (cytosol)
   Genes: k141_16_10 or k141_16_12 or k141_16_2 or k141_16_27 or k141_16_8 or k141_19_85 or k141_31_71 or k141_59_113 or k141_80_97 or k141_89_12

3. D-Lactaldehyde:NAD+ 1-oxidoreductase (LALDO2x), EC 1.1.1.78, 1.1.1.79
   H+ + Methylglyoxal + Nicotinamide adenine dinucleotide - reduced → D-Lactaldehyde + Nicotinamide adenine dinucleotide  (cytosol)
   Genes: k141_16_10 or k141_16_8

4. Lacaldehyde reductase (R-propane-1,2-diol forming) (LCARR), EC 1.1.1.77
   H+ + D-Lactaldehyde + Nicotinamide adenine dinucleotide - reduced ⇌ (R)-Propane-1,2-diol + Nicotinamide adenine dinucleotide  (cytosol)
   Genes: k141_16_10 or k141_83_142

5. L-Lactaldehyde:NADP+ 1-oxidoreductase (LALDO3), EC 1.1.1.283, 1.2.1.49
   H+ + Methylglyoxal + Nicotinamide adenine dinucleotide phosphate - reduced → L-Lactaldehyde + Nicotinamide adenine dinucleotide phosphate  (cytosol)
   Genes: k141_16_12

6. Lactoylglutathione lyase (LGTHL), EC 4.4.1.5
   Reduced glutathione + Methylglyoxal → (R)-S-Lactoylglutathione  (cytosol)
   Genes: k141_45_69

7. Hydroxyacylglutathione hydrolase (GLYOX), EC 3.1.2.6
   H2O + (R)-S-Lactoylglutathione → Reduced glutathione + H+ + D-Lactate  (cytosol)
   Genes: k141_20_128 or k141_40_177

Genes: k141_16_10, k141_16_12, k141_16_2, k141_16_27, k141_16_8, k141_19_85, k141_31_71, k141_59_113, k141_80_97, k141_89_12, k141_20_128, k141_40_177, k141_83_142, k141_45_69, k141_88_10